AGORA2 Bacillus cereus Q1: Butanoate metabolism
Organism: Bacillus cereus Q1
13 reactions and 24 genes.

1. Acetyl-CoA:acetoacetyl-CoA transferase, reversible (ACACCTr), EC 2.8.3.8
   Acetoacetyl-CoA + Acetate ⇌ Acetoacetate + Acetyl-CoA  (cytosol)
   Genes: BCQ_RS11240 and BCQ_RS11245

2. (R)-3-Hydroxybutanoate:NAD+ oxidoreductase (BDH), EC 1.1.1.30
   (R)-3-hydroxybutyrate + NAD+ ⇌ Acetoacetate + H+ + NADH  (cytosol)
   Genes: BCQ_RS19340 or WP_000258438.1

3. acetoin dehydrogenase complex (ACTNDH), EC 2.3.1.190
   (R)-Acetoin + CoA + NAD+ ⇌ Acetaldehyde + Acetyl-CoA + H+ + NADH  (cytosol)
   Genes: BCQ_RS13190 and BCQ_RS13200 and BCQ_RS13195 and BCQ_RS13205

4. Acetyl-CoA:butyrate-CoA transferase, reversible (BUTCTr), EC 2.8.3.8
   Acetate + Butanoyl-CoA ⇌ Acetyl-CoA + Butyrate  (cytosol)
   Genes: BCQ_RS11245 and BCQ_RS11240

5. Butyrate kinase, reversible (BUTKr), EC 2.7.2.7
   ATP + Butyrate ⇌ ADP + Butanoyl phosphate  (cytosol)
   Genes: WP_000115774.1 or BCQ_RS20020

6. acetolactate decarboxylase (ACLDC), EC 4.1.1.5
   (S)-2-Acetolactate + H+ → (R)-Acetoin + CO2  (cytosol)
   Genes: BCQ_RS04825 or WP_000215047.1

7. R R butanediol dehydrogenase (BTDD_RR), EC 1.1.1.4
   R R 2 3 Butanediol + NAD+ ⇌ (R)-Acetoin + H+ + NADH  (cytosol)
   Genes: BCQ_RS03715

8. Glutaconyl-1-CoA carboxy-lyase (GLUTACCOACL)
   Glutaconoyl-CoA ⇌ crotonoyl-CoA(4-) + CO2  (cytosol)
   Genes: WP_002027713.1

9. acyl-CoA dehydrogenase (butanoyl-CoA) (ACOAD1), EC 1.3.8.1
   crotonoyl-CoA(4-) + H+ + NADH ⇌ Butanoyl-CoA + NAD+  (cytosol)
   Genes: BCQ_RS11480 or BCQ_RS26210 or BCQ_RS24435 or BCQ_RS14710 or BCQ_RS26205

10. acyl-CoA dehydrogenase (butanoyl-CoA) (ACOAD1fi)
   Butanoyl-CoA + FAD → crotonoyl-CoA(4-) + FADH2  (cytosol)
   Genes: BCQ_RS12220

11. Hydroxymethylglutaryl-CoA lyase (HMGL), EC 4.1.3.4
   Hydroxymethylglutaryl-CoA → Acetoacetate + Acetyl-CoA  (cytosol)
   Genes: BCQ_RS12235 or WP_000775430.1

12. acetoacetyl-CoA reductase reversible (PHPB2i)
   Acetoacetyl-CoA + H+ + NADPH → (S)-3-hydroxybutanoyl-CoA(4-) + NADP+  (cytosol)
   Genes: (WP_000538850.1 or BCQ_RS26215) or (BCQ_RS26215 or WP_000538850.1)

13. (S,S)-Butane-2,3-diol:NAD+ oxidoreductase (SBTDOX), EC 1.1.1.76
   (S,S)-2,3-Butanediol + NAD+ ⇌ (S)-Acetoin + H+ + NADH  (cytosol)
   Genes: BCQ_RS03715